One subsystem of model_aferrooxidans_tese (ruirnunes/MicrobialCommunity), a genome-scale metabolic model of an organism or community that the file does not name: 15 reactions and 16 genes.

- 2-Phospho-D-glycerate ⇌ Phosphoenolpyruvate + H2O in the cytoplasmic. 2-Phospho-D-glycerate <=> Phosphoenolpyruvate + H2O (EC 4.2.1.11), encoded by Afer_1589.
- Phosphoenolpyruvate + CO2 + H2O → Orthophosphate + Oxaloacetate in the cytoplasmic. H2O + CO2 + Phosphoenolpyruvate => Orthophosphate + Oxaloacetate (EC 4.1.1.31), encoded by Afer_0101.
- Oxaloacetate + NADH + H+ ⇌ (S)-Malate + NAD+ in the cytoplasmic. NADH + Oxaloacetate + H+ <=> NAD+ + (S)-Malate (EC 1.1.1.37), encoded by Afer_1880.
- Acetate + CoA + ATP → Diphosphate + AMP + Acetyl-CoA in the cytoplasmic. ATP + Acetate + CoA => AMP + Diphosphate + Acetyl-CoA (EC 6.2.1.1), encoded by Afer_1286 or Afer_1149 or Afer_1641.
- NAD+ + D-Glycerate ⇌ NADH + Hydroxypyruvate + H+ in the cytoplasmic. D-Glycerate + NAD+ <=> Hydroxypyruvate + NADH + H+ (EC 1.1.1.81, 1.1.1.29, 1.1.1.26), no gene assigned.
- NADP+ + Formate → NADPH + CO2 + H+ in the cytoplasmic. Formate + NADP+ => CO2 + NADPH + H+ (EC 1.17.1.10), encoded by Afer_0834.
- 2-Phospho-D-glycerate ⇌ 3-Phospho-D-glycerate in the cytoplasmic. 2-Phospho-D-glycerate <=> 3-Phospho-D-glycerate (EC 5.4.2.12, 5.4.2.11), encoded by Afer_1959.
- NAD+ + 3-Phospho-D-glycerate ⇌ 3-Phosphonooxypyruvate + NADH + H+ in the cytoplasmic. 3-Phospho-D-glycerate + NAD+ <=> 3-Phosphonooxypyruvate + NADH + H+ (EC 1.1.1.95), encoded by Afer_1530.
- O-Phospho-L-serine + 2-Oxoglutarate ⇌ 3-Phosphonooxypyruvate + L-Glutamate in the cytoplasmic. O-Phospho-L-serine + 2-Oxoglutarate <=> 3-Phosphonooxypyruvate + L-Glutamate (EC 2.6.1.52), encoded by Afer_1532.
- Glycerone + ATP → ADP + Glycerone phosphate in the cytoplasmic. ATP + Glycerone => ADP + Glycerone phosphate (EC 2.7.1.29), encoded by Afer_0877.
- D-Glyceraldehyde 3-phosphate + Glycerone phosphate ⇌ D-Fructose 1,6-bisphosphate in the cytoplasmic. Glycerone phosphate + D-Glyceraldehyde 3-phosphate <=> D-Fructose 1,6-bisphosphate (EC 4.1.2.13), encoded by Afer_0177.
- D-Fructose 1,6-bisphosphate + H2O → Orthophosphate + D-Fructose 6-phosphate in the cytoplasmic. D-Fructose 1,6-bisphosphate + H2O => D-Fructose 6-phosphate + Orthophosphate (EC 3.1.3.11), encoded by Afer_0166 or Afer_1792.
- O-Phospho-L-serine + H2O → L-Serine + Orthophosphate in the cytoplasmic. O-Phospho-L-serine + H2O => L-Serine + Orthophosphate (EC 3.1.3.3), encoded by Afer_0894.
- L-Serine + 5,6,7,8-Tetrahydromethanopterin ⇌ Glycine + 5,10-Methylenetetrahydromethanopterin + H2O in the cytoplasmic. L-Serine + 5,6,7,8-Tetrahydromethanopterin <=> 5,10-Methylenetetrahydromethanopterin + Glycine + H2O (EC 2.1.2.1), encoded by Afer_1805.
- 5,10-Methylenetetrahydrofolate + Glycine + H2O ⇌ L-Serine + Tetrahydrofolate in the cytoplasmic. 5,10-Methylenetetrahydrofolate + Glycine + H2O <=> Tetrahydrofolate + L-Serine (EC 2.1.2.1), encoded by Afer_1805.

Subsystem: Methane metabolism